One subsystem of m9-EX_sbt__D_e10.0-EX_arg__L_e10.0Context_Model (extrevaro/e-merlin), a genome-scale metabolic model of Escherichia coli str. K-12 substr. MG1655: 37 reactions and 12 genes.
The model file names no subsystems; reactions are grouped by the subsystem or pathway that their identifiers have in BiGG, VMH, KEGG or MetaCyc, so a group may be only a fragment of its pathway.

reaction | equation | compartment | EC | gene rule | PMID
Acetyl-CoA acyltransferase (hexadecanoyl-CoA), (r) | 3-Oxooctadecanoyl-CoA + CoA <-> Acetyl-CoA + Palmitoyl-CoA (n-C16:0CoA) | cytosol | - | fadI [b2342] or fadA [b3845] | -
Acetyl-CoA C-acetyltransferase | 2 Acetyl-CoA <-> Acetoacetyl-CoA + CoA | cytosol | 2.3.1.9 | atoB [b2224] or fadI [b2342] or fadA [b3845] | -
3-hydroxyacyl-CoA dehydrogenase (acetoacetyl-CoA) | Acetoacetyl-CoA + H+ + NADH <-> (S)-3-Hydroxybutanoyl-CoA + NAD+ | cytosol | 1.1.1.35 | fadJ [b2341] or fadB [b3846] | -
3-hydroxyacyl-CoA dehydratase (3-hydroxybutanoyl-CoA) | (S)-3-Hydroxybutanoyl-CoA <-> Crotonoyl-CoA + H2O | cytosol | 4.2.1.150, 4.2.1.17, 4.2.1.55 | fadJ [b2341] or fadB [b3846] | -
Acyl-CoA dehydrogenase (butanoyl-CoA) | Butanoyl-CoA + FAD <-> Crotonoyl-CoA + FADH2 | cytosol | 1.3.3.6, 1.3.8.1, 1.3.8.7 | fadE [b0221] | -
Acetyl-CoA C-acyltransferase (butanoyl-CoA) (r) | Acetyl-CoA + Butanoyl-CoA <-> 3-Oxohexanoyl-CoA + CoA | cytosol | 2.3.1.16, 2.3.1.9 | fadI [b2342] or fadA [b3845] | -
3-hydroxyacyl-CoA dehydrogenase (3-oxohexanoyl-CoA) | 3-Oxohexanoyl-CoA + H+ + NADH <-> (S)-3-Hydroxyhexanoyl-CoA + NAD+ | cytosol | 1.1.1.211, 1.1.1.35 | fadJ [b2341] or fadB [b3846] | -
3-hydroxyacyl-CoA dehydratase (3-hydroxyhexanoyl-CoA) | (S)-3-Hydroxyhexanoyl-CoA <-> H2O + Trans-Hex-2-enoyl-CoA | cytosol | 4.2.1.17, 4.2.1.74 | fadJ [b2341] or fadB [b3846] | -
Acyl-CoA dehydrogenase (hexanoyl-CoA) | FAD + Hexanoyl-CoA (n-C6:0CoA) <-> FADH2 + Trans-Hex-2-enoyl-CoA | cytosol | 1.3.99.3 | fadE [b0221] | -
Acetyl-CoA C-acyltransferase (hexanoyl-CoA) (r) | Acetyl-CoA + Hexanoyl-CoA (n-C6:0CoA) <-> 3-Oxooctanoyl-CoA + CoA | cytosol | 2.3.1.9 | fadI [b2342] or fadA [b3845] | -
3-hydroxyacyl-CoA dehydrogenase (3-oxooctanoyl-CoA) | 3-Oxooctanoyl-CoA + H+ + NADH <-> (S)-3-Hydroxyoctanoyl-CoA + NAD+ | cytosol | 1.1.1.211, 1.1.1.35 | fadJ [b2341] or fadB [b3846] | -
3-hydroxyacyl-CoA dehydratase (3-hydroxyoctanoyl-CoA) | (S)-3-Hydroxyoctanoyl-CoA <-> H2O + Trans-Oct-2-enoyl-CoA | cytosol | 4.2.1.17, 4.2.1.74 | fadJ [b2341] or fadB [b3846] | -
Acyl-CoA dehydrogenase (octanoyl-CoA) | FAD + Octanoyl-CoA (n-C8:0CoA) <-> FADH2 + Trans-Oct-2-enoyl-CoA | cytosol | 1.3.3.6, 1.3.8.7, 1.3.8.8 | fadE [b0221] | -
Acetyl-CoA C-acyltransferase (octanoyl-CoA) (r) | Acetyl-CoA + Octanoyl-CoA (n-C8:0CoA) <-> 3-Oxodecanoyl-CoA + CoA | cytosol | 2.3.1.16, 2.3.1.9 | fadI [b2342] or fadA [b3845] | -
3-hydroxyacyl-CoA dehydrogenase (3-oxodecanoyl-CoA) | 3-Oxodecanoyl-CoA + H+ + NADH <-> (S)-3-Hydroxydecanoyl-CoA + NAD+ | cytosol | 1.1.1.211, 1.1.1.35 | fadJ [b2341] or fadB [b3846] | -
3-hydroxyacyl-CoA dehydratase (3-hydroxydecanoyl-CoA) | (S)-3-Hydroxydecanoyl-CoA <-> Trans-Dec-2-enoyl-CoA + H2O | cytosol | 4.2.1.17, 4.2.1.74 | fadJ [b2341] or fadB [b3846] | -
Acyl-CoA dehydrogenase (decanoyl-CoA) | Decanoyl-CoA (n-C10:0CoA) + FAD <-> Trans-Dec-2-enoyl-CoA + FADH2 | cytosol | 1.3.99.3 | fadE [b0221] | -
Acetyl-CoA C-acyltransferase (decanoyl-CoA) (r) | Acetyl-CoA + Decanoyl-CoA (n-C10:0CoA) <-> 3-Oxododecanoyl-CoA + CoA | cytosol | 2.3.1.9 | fadI [b2342] or fadA [b3845] | -
3-hydroxyacyl-CoA dehydrogenase (3-oxododecanoyl-CoA) | 3-Oxododecanoyl-CoA + H+ + NADH <-> (S)-3-Hydroxydodecanoyl-CoA + NAD+ | cytosol | 1.1.1.211, 1.1.1.35 | fadJ [b2341] or fadB [b3846] | -
3-hydroxyacyl-CoA dehydratase (3-hydroxydodecanoyl-CoA) | (S)-3-Hydroxydodecanoyl-CoA <-> Trans-Dodec-2-enoyl-CoA + H2O | cytosol | 4.2.1.17, 4.2.1.74 | fadJ [b2341] or fadB [b3846] | -
Acyl-CoA dehydrogenase (dodecanoyl-CoA) | Dodecanoyl-CoA (n-C12:0CoA) + FAD <-> Trans-Dodec-2-enoyl-CoA + FADH2 | cytosol | 1.3.3.6, 1.3.8.7, 1.3.8.8 | fadE [b0221] | -
Acetyl-CoA C-acyltransferase (dodecanoyl-CoA) (r) | Acetyl-CoA + Dodecanoyl-CoA (n-C12:0CoA) <-> 3-Oxotetradecanoyl-CoA + CoA | cytosol | 2.3.1.16, 2.3.1.9 | fadI [b2342] or fadA [b3845] | -
3-hydroxyacyl-CoA dehydrogenase (3-oxotetradecanoyl-CoA) | 3-Oxotetradecanoyl-CoA + H+ + NADH <-> (S)-3-Hydroxytetradecanoyl-CoA + NAD+ | cytosol | 1.1.1.211, 1.1.1.35 | fadJ [b2341] or fadB [b3846] | -
3-hydroxyacyl-CoA dehydratase (3-hydroxytetradecanoyl-CoA) | (S)-3-Hydroxytetradecanoyl-CoA <-> H2O + Trans-Tetradec-2-enoyl-CoA | cytosol | 4.2.1.17, 4.2.1.74 | fadJ [b2341] or fadB [b3846] | -
Acyl-CoA dehydrogenase (tetradecanoyl-CoA) | FAD + Tetradecanoyl-CoA (n-C14:0CoA) <-> FADH2 + Trans-Tetradec-2-enoyl-CoA | cytosol | 1.3.3.6, 1.3.8.7, 1.3.8.8 | fadE [b0221] | -
3-cis-2-trans-enoyl-CoA isomerase | Tetradecenoyl-CoA (n-C14:1CoA) <-> Trans-Tetradec-2-enoyl-CoA | cytosol | 5.3.3.8 | fadB [b3846] | -
Acetyl-CoA C-acyltransferase (tetradecanoyl-CoA) (r) | Acetyl-CoA + Tetradecanoyl-CoA (n-C14:0CoA) <-> 3-Oxohexadecanoyl-CoA + CoA | cytosol | 2.3.1.155, 2.3.1.16, 2.3.1.9 | fadI [b2342] or fadA [b3845] | -
3-hydroxyacyl-CoA dehydrogenase (3-oxohexadecanoyl-CoA) | 3-Oxohexadecanoyl-CoA + H+ + NADH <-> (S)-3-Hydroxyhexadecanoyl-CoA + NAD+ | cytosol | 1.1.1.211, 1.1.1.35 | fadJ [b2341] or fadB [b3846] | -
3-hydroxyacyl-CoA dehydratase (3-hydroxyhexadecanoyl-CoA) | (S)-3-Hydroxyhexadecanoyl-CoA <-> H2O + Trans-Hexadec-2-enoyl-CoA | cytosol | 4.2.1.17, 4.2.1.74 | fadJ [b2341] or fadB [b3846] | -
Acyl-CoA dehydrogenase (hexadecanoyl-CoA) | FAD + Palmitoyl-CoA (n-C16:0CoA) <-> FADH2 + Trans-Hexadec-2-enoyl-CoA | cytosol | 1.3.3.6, 1.3.8.7, 1.3.8.8 | fadE [b0221] | -
3-cis-2-trans-enoyl-CoA isomerase | Hexadecenoyl-CoA (n-C16:1CoA) <-> Trans-Hexadec-2-enoyl-CoA | cytosol | 5.3.3.8 | fadB [b3846] | -
Acetyl-CoA carboxylase | Acetyl-CoA + ATP C10H12N5O13P3 + Bicarbonate -> ADP C10H12N5O10P2 + H+ + Malonyl CoA C24H33N7O19P3S + Phosphate | cytosol | 6.4.1.2 | accA [b0185] and accD [b2316] and accB [b3255] and accC [b3256] | -
Malonyl-CoA-ACP transacylase | Acyl carrier protein + Malonyl CoA C24H33N7O19P3S <-> CoA + Malonyl-[acyl-carrier protein] | cytosol | 2.3.1.-, 2.3.1.0, 2.3.1.39 | fabD [b1092] and acpP [b1094] | -
Acyl-CoA dehydrogenase (octadecanoyl-CoA) | FAD + Stearoyl-CoA (n-C18:0CoA) <-> FADH2 + Trans-Octadec-2-enoyl-CoA | cytosol | - | fadE [b0221] | -
3-cis-2-trans-enoyl-CoA isomerase | Octadecenoyl-CoA (n-C18:1CoA) <-> Trans-Octadec-2-enoyl-CoA | cytosol | 5.3.3.8 | fadB [b3846] | -
3-hydroxyacyl-CoA dehydratase (3-hydroxyoctadecanoyl-CoA) | (S)-3-Hydroxyoctadecanoyl-CoA <-> H2O + Trans-Octadec-2-enoyl-CoA | cytosol | 4.2.1.134, 4.2.1.17 | fadJ [b2341] or fadB [b3846] | -
3-hydroxyacyl-CoA dehydrogenase (3-oxooctadecanoyl-CoA), peroxisomal | 3-Oxooctadecanoyl-CoA + H+ + NADH <-> (S)-3-Hydroxyoctadecanoyl-CoA + NAD+ | cytosol | 1.1.1.35 | fadJ [b2341] or fadB [b3846] | -

Genes: atoB, fadI, fadA, accA, accD, accB, accC, fadE, fadB, fadJ, fabD, acpP

Subsystem: Membrane Lipid Metabolism